One subsystem of AGORA2 Bacillus cereus BAG1X1 1, a genome-scale metabolic model of Bacillus cereus BAG1X1 1, version 2.01: 127 reactions and 39 genes.

1. 2-methylpropionyl-ACPmalonyl-[acyl-carrier-protein] C-acyltransferase (decarboxylating), EC 2.3.1.41
   2-methylpropionyl-ACP,isobutyryl-ACP + H+ + Malonyl-[acyl-carrier protein] -> 4-methyl-3-oxo-pentanoyl-ACP + acyl carrier protein + CO2  (cytosol)
   Genes: (ICC_RS26295 or ICC_RS21565 or ICC_RS26930) and ICC_RS21570

2. 4-methyl-3-oxo-pentanoyl-ACPNADP+ oxidoreductase, EC 1.1.1.100
   4-methyl-3-oxo-pentanoyl-ACP + H+ + NADPH <-> 4-methyl-3-hydroxy-pentanoyl-ACP + NADP+  (cytosol)
   Genes: ICC_RS10005 or ICC_RS04615 or ICC_RS07585 or ICC_RS26900 or ICC_RS17980 or ICC_RS22175 or ICC_RS08500

3. 3-methylbutanoyl-ACPmalonyl-[acyl-carrier-protein] C-acyltransferase (decarboxylating), EC 2.3.1.41
   3-methylbutanoyl-ACP,isovaleryl-ACP + H+ + Malonyl-[acyl-carrier protein] -> 5-methyl-3-oxo-hexanoyl-ACP + acyl carrier protein + CO2  (cytosol)
   Genes: ICC_RS21570 and (ICC_RS26295 or ICC_RS26930 or ICC_RS21565)

4. 5-methyl-3-oxo-hexanoyl-ACPNADP+ oxidoreductase, EC 1.1.1.100
   5-methyl-3-oxo-hexanoyl-ACP + H+ + NADPH <-> 5-methyl-3-hydroxy-hexanoyl-ACP + NADP+  (cytosol)
   Genes: ICC_RS17980 or ICC_RS22175 or ICC_RS08500 or ICC_RS04615 or ICC_RS10005 or ICC_RS07585 or ICC_RS26900

5. 5-methyl-3-hydroxy-hexanoyl-ACP hydro-lyase, EC 4.2.1.59
   5-methyl-3-hydroxy-hexanoyl-ACP -> 5-methyl-trans-hex-2-enoyl-ACP + H2O  (cytosol)

6. 5-methyl-trans-hex-2-enoyl-ACPNAD+ oxidoreductase (A-specific), EC 1.3.1.9
   5-methyl-trans-hex-2-enoyl-ACP + H+ + NADH -> 5-methyl-hexanoyl-ACP + NAD+  (cytosol)
   Genes: ICC_RS21350

7. 5-methyl-hexanoyl-ACPmalonyl-[acyl-carrier-protein] C-acyltransferase (decarboxylating), EC 2.3.1.41
   5-methyl-hexanoyl-ACP + H+ + Malonyl-[acyl-carrier protein] -> 7-methyl-3-oxo-octanoyl-ACP + acyl carrier protein + CO2  (cytosol)
   Genes: (ICC_RS26295 or ICC_RS26930 or ICC_RS21565) and ICC_RS21570

8. 7-methyl-3-oxo-octanoyl-ACPNADP+ oxidoreductase, EC 1.1.1.100
   7-methyl-3-oxo-octanoyl-ACP + H+ + NADPH <-> 7-methyl-3-hydroxy-octanoyl-ACP + NADP+  (cytosol)
   Genes: ICC_RS26900 or ICC_RS07585 or ICC_RS10005 or ICC_RS04615 or ICC_RS08500 or ICC_RS22175 or ICC_RS17980

9. 7-methyl-3-hydroxy-octanoyl-ACP hydro-lyase, EC 4.2.1.59
   7-methyl-3-hydroxy-octanoyl-ACP -> 7-methyl-trans-oct-2-enoyl-ACP + H2O  (cytosol)

10. 7-methyl-trans-oct-2-enoyl-ACPNAD+ oxidoreductase (A-specific), EC 1.3.1.9
   7-methyl-trans-oct-2-enoyl-ACP + H+ + NADH -> 7-methyl-octanoyl-ACP + NAD+  (cytosol)
   Genes: ICC_RS21350

11. 7-methyl-octanoyl-ACPmalonyl-[acyl-carrier-protein] C-acyltransferase (decarboxylating), EC 2.3.1.41
   7-methyl-octanoyl-ACP + H+ + Malonyl-[acyl-carrier protein] -> 9-methyl-3-oxo-decanoyl-ACP + acyl carrier protein + CO2  (cytosol)
   Genes: ICC_RS21570 and (ICC_RS21565 or ICC_RS26930 or ICC_RS26295)

12. 9-methyl-3-oxo-decanoyl-ACPNADP+ oxidoreductase, EC 1.1.1.100
   9-methyl-3-oxo-decanoyl-ACP + H+ + NADPH <-> 9-methyl-3-hydroxy-decanoyl-ACP + NADP+  (cytosol)
   Genes: ICC_RS04615 or ICC_RS10005 or ICC_RS26900 or ICC_RS07585 or ICC_RS17980 or ICC_RS22175 or ICC_RS08500

13. 9-methyl-3-hydroxy-decanoyl-ACP hydro-lyase, EC 4.2.1.59
   9-methyl-3-hydroxy-decanoyl-ACP -> 9-methyl-trans-dec-2-enoyl-ACP + H2O  (cytosol)

14. 9-methyl-trans-dec-2-enoyl-ACPNAD+ oxidoreductase (A-specific), EC 1.3.1.9
   9-methyl-trans-dec-2-enoyl-ACP + H+ + NADH -> 9-methyl-decanoyl-ACP + NAD+  (cytosol)
   Genes: ICC_RS21350

15. 9-methyl-decanoyl-ACPmalonyl-[acyl-carrier-protein] C-acyltransferase (decarboxylating), EC 2.3.1.41
   9-methyl-decanoyl-ACP + H+ + Malonyl-[acyl-carrier protein] -> 11-methyl-3-oxo-dodecanoyl-ACP + acyl carrier protein + CO2  (cytosol)
   Genes: ICC_RS21570 and (ICC_RS21565 or ICC_RS26930 or ICC_RS26295)

16. 11-methyl-3-oxo-dodecanoyl-ACPNADP+ oxidoreductase, EC 1.1.1.100
   11-methyl-3-oxo-dodecanoyl-ACP + H+ + NADPH <-> 11-methyl-3-hydroxy-dodecanoyl-ACP + NADP+  (cytosol)
   Genes: ICC_RS17980 or ICC_RS22175 or ICC_RS08500 or ICC_RS10005 or ICC_RS04615 or ICC_RS26900 or ICC_RS07585

17. 11-methyl-3-hydroxy-dodecanoyl-ACP hydro-lyase, EC 4.2.1.59
   11-methyl-3-hydroxy-dodecanoyl-ACP -> 11-methyl-trans-dodec-2-enoyl-ACP + H2O  (cytosol)

18. 11-methyl-trans-dodec-2-enoyl-ACPNAD+ oxidoreductase (A-specific), EC 1.3.1.9
   11-methyl-trans-dodec-2-enoyl-ACP + H+ + NADH -> 11-methyl-dodecanoyl-ACP + NAD+  (cytosol)
   Genes: ICC_RS21350

19. 11-methyl-dodecanoyl-ACPmalonyl-[acyl-carrier-protein] C-acyltransferase (decarboxylating), EC 2.3.1.41
   11-methyl-dodecanoyl-ACP + H+ + Malonyl-[acyl-carrier protein] -> 13-methyl-3-oxo-tetra-decanoyl-ACP + acyl carrier protein + CO2  (cytosol)
   Genes: (ICC_RS21565 or ICC_RS26930 or ICC_RS26295) and ICC_RS21570

20. 13-methyl-3-oxo-tetra-decanoyl-ACPNADP+ oxidoreductase, EC 1.1.1.100
   13-methyl-3-oxo-tetra-decanoyl-ACP + H+ + NADPH <-> 13-methyl-3-hydroxy-tetra-decanoyl-ACP + NADP+  (cytosol)
   Genes: ICC_RS26900 or ICC_RS07585 or ICC_RS04615 or ICC_RS10005 or ICC_RS08500 or ICC_RS22175 or ICC_RS17980

21. 13-methyl-3-hydroxy-tetra-decanoyl-ACP hydro-lyase, EC 4.2.1.59
   13-methyl-3-hydroxy-tetra-decanoyl-ACP -> 13-methyl-trans-tetra-dec-2-enoyl-ACP + H2O  (cytosol)

22. 13-methyl-trans-tetra-dec-2-enoyl-ACPNAD+ oxidoreductase (A-specific), EC 1.3.1.9
   13-methyl-trans-tetra-dec-2-enoyl-ACP + H+ + NADH -> 13-methyl-tetra-decanoyl-ACP + NAD+  (cytosol)
   Genes: ICC_RS21350

23. 13-methyl-tetra-decanoyl-ACPmalonyl-[acyl-carrier-protein] C-acyltransferase (decarboxylating), EC 2.3.1.41
   13-methyl-tetra-decanoyl-ACP + H+ + Malonyl-[acyl-carrier protein] -> 15-methyl-3-oxo-hexa-decanoyl-ACP + acyl carrier protein + CO2  (cytosol)
   Genes: (ICC_RS26295 or ICC_RS26930 or ICC_RS21565) and ICC_RS21570

24. 15-methyl-3-oxo-hexa-decanoyl-ACPNADP+ oxidoreductase, EC 1.1.1.100
   15-methyl-3-oxo-hexa-decanoyl-ACP + H+ + NADPH <-> 15-methyl-3-hydroxy-hexa-decanoyl-ACP + NADP+  (cytosol)
   Genes: ICC_RS07585 or ICC_RS26900 or ICC_RS10005 or ICC_RS04615 or ICC_RS08500 or ICC_RS22175 or ICC_RS17980

25. 15-methyl-3-hydroxy-hexa-decanoyl-ACP hydro-lyase, EC 4.2.1.59
   15-methyl-3-hydroxy-hexa-decanoyl-ACP -> 15-methyl-trans-hexa-dec-2-enoyl-ACP + H2O  (cytosol)

26. 15-methyl-trans-hexa-dec-2-enoyl-ACPNAD+ oxidoreductase (A-specific), EC 1.3.1.9
   15-methyl-trans-hexa-dec-2-enoyl-ACP + H+ + NADH -> 15-methyl-hexa-decanoyl-ACP + NAD+  (cytosol)
   Genes: ICC_RS21350

27. 4-methyl-3-oxo-hexanoyl-ACPmalonyl-[acyl-carrier-protein] C-acyltransferase (decarboxylating), EC 2.3.1.41
   2-methylbutanoyl-ACP,2-methylbutyryl-ACP + H+ + Malonyl-[acyl-carrier protein] -> 4-methyl-3-oxo-hexanoyl-ACP + acyl carrier protein + CO2  (cytosol)
   Genes: ICC_RS21570 and (ICC_RS26295 or ICC_RS26930 or ICC_RS21565)

28. 4-methyl-3-oxo-hexanoyl-ACPNADP+ oxidoreductase, EC 1.1.1.100
   4-methyl-3-oxo-hexanoyl-ACP + H+ + NADPH <-> 4-methyl-3-hydroxy-hexanoyl-ACP + NADP+  (cytosol)
   Genes: ICC_RS04615 or ICC_RS10005 or ICC_RS26900 or ICC_RS07585 or ICC_RS17980 or ICC_RS08500 or ICC_RS22175

29. 4-methyl-3-hydroxy-hexanoyl-ACP hydro-lyase, EC 4.2.1.59
   4-methyl-3-hydroxy-hexanoyl-ACP -> 4-methyl-trans-hex-2-enoyl-ACP + H2O  (cytosol)

30. 4-methyl-trans-hex-2-enoyl-ACPNAD+ oxidoreductase (A-specific), EC 1.3.1.9
   4-methyl-trans-hex-2-enoyl-ACP + H+ + NADH -> 4-methyl-hexanoyl-ACP + NAD+  (cytosol)
   Genes: ICC_RS21350

31. 4-methyl-hexanoyl-ACPmalonyl-[acyl-carrier-protein] C-acyltransferase (decarboxylating), EC 2.3.1.41
   4-methyl-hexanoyl-ACP + H+ + Malonyl-[acyl-carrier protein] -> 6-methyl-3-oxo-octanoyl-ACP + acyl carrier protein + CO2  (cytosol)
   Genes: ICC_RS21570 and (ICC_RS26295 or ICC_RS26930 or ICC_RS21565)

32. 6-methyl-3-oxo-octanoyl-ACPNADP+ oxidoreductase, EC 1.1.1.100
   6-methyl-3-oxo-octanoyl-ACP + H+ + NADPH <-> 6-methyl-3-hydroxy-octanoyl-ACP + NADP+  (cytosol)
   Genes: ICC_RS26900 or ICC_RS07585 or ICC_RS10005 or ICC_RS04615 or ICC_RS08500 or ICC_RS22175 or ICC_RS17980

33. 6-methyl-3-hydroxy-octanoyl-ACP hydro-lyase, EC 4.2.1.59
   6-methyl-3-hydroxy-octanoyl-ACP -> 6-methyl-trans-oct-2-enoyl-ACP + H2O  (cytosol)

34. 6-methyl-trans-oct-2-enoyl-ACPNAD+ oxidoreductase (A-specific), EC 1.3.1.9
   6-methyl-trans-oct-2-enoyl-ACP + H+ + NADH -> 6-methyl-octanoyl-ACP + NAD+  (cytosol)
   Genes: ICC_RS21350

35. 6-methyl-octanoyl-ACPmalonyl-[acyl-carrier-protein] C-acyltransferase (decarboxylating), EC 2.3.1.41
   6-methyl-octanoyl-ACP + H+ + Malonyl-[acyl-carrier protein] -> 8-methyl-3-oxo-decanoyl-ACP + acyl carrier protein + CO2  (cytosol)
   Genes: ICC_RS21570 and (ICC_RS26295 or ICC_RS21565 or ICC_RS26930)

36. 8-methyl-3-oxo-decanoyl-ACPNADP+ oxidoreductase, EC 1.1.1.100
   8-methyl-3-oxo-decanoyl-ACP + H+ + NADPH <-> 8-methyl-3-hydroxy-decanoyl-ACP + NADP+  (cytosol)
   Genes: ICC_RS04615 or ICC_RS10005 or ICC_RS26900 or ICC_RS07585 or ICC_RS17980 or ICC_RS08500 or ICC_RS22175

37. 8-methyl-3-hydroxy-decanoyl-ACP hydro-lyase, EC 4.2.1.59
   8-methyl-3-hydroxy-decanoyl-ACP -> 8-methyl-trans-dec-2-enoyl-ACP + H2O  (cytosol)

38. 8-methyl-trans-dec-2-enoyl-ACPNAD+ oxidoreductase (A-specific), EC 1.3.1.9
   8-methyl-trans-dec-2-enoyl-ACP + H+ + NADH -> 8-methyl-decanoyl-ACP + NAD+  (cytosol)
   Genes: ICC_RS21350

39. 8-methyl-decanoyl-ACPmalonyl-[acyl-carrier-protein] C-acyltransferase (decarboxylating), EC 2.3.1.41
   8-methyl-decanoyl-ACP + H+ + Malonyl-[acyl-carrier protein] -> 10-methyl-3-oxo-dodecanoyl-ACP + acyl carrier protein + CO2  (cytosol)
   Genes: ICC_RS21570 and (ICC_RS26295 or ICC_RS26930 or ICC_RS21565)

40. 10-methyl-3-oxo-dodecanoyl-ACPNADP+ oxidoreductase, EC 1.1.1.100
   10-methyl-3-oxo-dodecanoyl-ACP + H+ + NADPH <-> 10-methyl-3-hydroxy-dodecanoyl-ACP + NADP+  (cytosol)
   Genes: ICC_RS10005 or ICC_RS04615 or ICC_RS26900 or ICC_RS07585 or ICC_RS17980 or ICC_RS08500 or ICC_RS22175

41. 10-methyl-3-hydroxy-dodecanoyl-ACP hydro-lyase, EC 4.2.1.59
   10-methyl-3-hydroxy-dodecanoyl-ACP -> 10-methyl-trans-dodec-2-enoyl-ACP + H2O  (cytosol)

42. 10-methyl-trans-dodec-2-enoyl-ACPNAD+ oxidoreductase (A-specific), EC 1.3.1.9
   10-methyl-trans-dodec-2-enoyl-ACP + H+ + NADH -> 10-methyl-dodecanoyl-ACP + NAD+  (cytosol)
   Genes: ICC_RS21350

43. 10-methyl-dodecanoyl-ACPmalonyl-[acyl-carrier-protein] C-acyltransferase (decarboxylating), EC 2.3.1.41
   10-methyl-dodecanoyl-ACP + H+ + Malonyl-[acyl-carrier protein] -> 12-methyl-3-oxo-tetra-decanoyl-ACP + acyl carrier protein + CO2  (cytosol)
   Genes: ICC_RS21570 and (ICC_RS21565 or ICC_RS26930 or ICC_RS26295)

44. 12-methyl-3-oxo-tetra-decanoyl-ACPNADP+ oxidoreductase, EC 1.1.1.100
   12-methyl-3-oxo-tetra-decanoyl-ACP + H+ + NADPH <-> 12-methyl-3-hydroxy-tetra-decanoyl-ACP + NADP+  (cytosol)
   Genes: ICC_RS07585 or ICC_RS26900 or ICC_RS10005 or ICC_RS04615 or ICC_RS22175 or ICC_RS08500 or ICC_RS17980

45. 12-methyl-3-hydroxy-tetra-decanoyl-ACP hydro-lyase, EC 4.2.1.59
   12-methyl-3-hydroxy-tetra-decanoyl-ACP -> 12-methyl-trans-tetra-dec-2-enoyl-ACP + H2O  (cytosol)

46. 12-methyl-trans-tetra-dec-2-enoyl-ACPNAD+ oxidoreductase (A-specific), EC 1.3.1.9
   12-methyl-trans-tetra-dec-2-enoyl-ACP + H+ + NADH -> 12-methyl-tetra-decanoyl-ACP + NAD+  (cytosol)
   Genes: ICC_RS21350

47. 12-methyl-tetra-decanoyl-ACPmalonyl-[acyl-carrier-protein] C-acyltransferase (decarboxylating), EC 2.3.1.41
   12-methyl-tetra-decanoyl-ACP + H+ + Malonyl-[acyl-carrier protein] -> 14-methyl-3-oxo-hexa-decanoyl-ACP + acyl carrier protein + CO2  (cytosol)
   Genes: (ICC_RS26930 or ICC_RS21565 or ICC_RS26295) and ICC_RS21570

48. 14-methyl-3-oxo-hexa-decanoyl-ACPNADP+ oxidoreductase, EC 1.1.1.100
   14-methyl-3-oxo-hexa-decanoyl-ACP + H+ + NADPH <-> 14-methyl-3-hydroxy-hexa-decanoyl-ACP + NADP+  (cytosol)
   Genes: ICC_RS08500 or ICC_RS22175 or ICC_RS17980 or ICC_RS26900 or ICC_RS07585 or ICC_RS04615 or ICC_RS10005

49. 14-methyl-3-hydroxy-hexa-decanoyl-ACP hydro-lyase, EC 4.2.1.59
   14-methyl-3-hydroxy-hexa-decanoyl-ACP -> 14-methyl-trans-hexa-dec-2-enoyl-ACP + H2O  (cytosol)

50. 14-methyl-trans-hexa-dec-2-enoyl-ACPNAD+ oxidoreductase (A-specific), EC 1.3.1.9
   14-methyl-trans-hexa-dec-2-enoyl-ACP + H+ + NADH -> 14-methyl-hexa-decanoyl-ACP + NAD+  (cytosol)
   Genes: ICC_RS21350

51. 10-methyl-trans-undec-2-enoyl-ACPNAD+ oxidoreductase (A-specific), EC 1.3.1.9
   10-methyl-trans-undec-2-enoyl-ACP + H+ + NADH -> 10-methyl-undecanoyl-ACP + NAD+  (cytosol)
   Genes: ICC_RS21350

52. 10-methyl-undecanoyl-ACPmalonyl-[acyl-carrier-protein] C-acyltransferase (decarboxylating), EC 2.3.1.41
   10-methyl-undecanoyl-ACP + H+ + Malonyl-[acyl-carrier protein] -> 12-methyl-3-oxo-tridecanoyl-ACP + acyl carrier protein + CO2  (cytosol)
   Genes: ICC_RS21570 and (ICC_RS21565 or ICC_RS26930 or ICC_RS26295)

53. 12-methyl-3-oxo-tridecanoyl-ACPNADP+ oxidoreductase, EC 1.1.1.100
   12-methyl-3-oxo-tridecanoyl-ACP + H+ + NADPH <-> 12-methyl-3-hydroxy-tridecanoyl-ACP + NADP+  (cytosol)
   Genes: ICC_RS04615 or ICC_RS10005 or ICC_RS26900 or ICC_RS07585 or ICC_RS17980 or ICC_RS08500 or ICC_RS22175

54. 12-methyl-trans-tridec-2-enoyl-ACPNAD+ oxidoreductase (A-specific), EC 1.3.1.9
   12-methyl-trans-tridec-2-enoyl-ACP + H+ + NADH -> 12-methyl-tridecanoyl-ACP + NAD+  (cytosol)
   Genes: ICC_RS21350

55. 12-methyl-tridecanoyl-ACPmalonyl-[acyl-carrier-protein] C-acyltransferase (decarboxylating), EC 2.3.1.41
   12-methyl-tridecanoyl-ACP + H+ + Malonyl-[acyl-carrier protein] -> 14-methyl-3-oxo-pentadecanoyl-ACP + acyl carrier protein + CO2  (cytosol)
   Genes: ICC_RS21570 and (ICC_RS26930 or ICC_RS21565 or ICC_RS26295)

56. 14-methyl-3-oxo-pentadecanoyl-ACPNADP+ oxidoreductase, EC 1.1.1.100
   14-methyl-3-oxo-pentadecanoyl-ACP + H+ + NADPH <-> 14-methyl-3-hydroxy-pentadecanoyl-ACP + NADP+  (cytosol)
   Genes: ICC_RS04615 or ICC_RS10005 or ICC_RS26900 or ICC_RS07585 or ICC_RS17980 or ICC_RS08500 or ICC_RS22175

57. 14-methyl-trans-pentadec-2-enoyl-ACPNAD+ oxidoreductase (A-specific), EC 1.3.1.9
   14-methyl-trans-pentadec-2-enoyl-ACP + H+ + NADH -> 14-methyl-pentadecanoyl-ACP + NAD+  (cytosol)
   Genes: ICC_RS21350

58. 4-methyl-trans-pent-2-enoyl-ACPNAD+ oxidoreductase (A-specific), EC 1.3.1.9
   4-methyl-trans-pent-2-enoyl-ACP + H+ + NADH -> 4-methyl-pentanoyl-ACP + NAD+  (cytosol)
   Genes: ICC_RS21350

59. 4-methyl-pentanoyl-ACPmalonyl-[acyl-carrier-protein] C-acyltransferase (decarboxylating), EC 2.3.1.41
   4-methyl-pentanoyl-ACP + H+ + Malonyl-[acyl-carrier protein] -> 6-methyl-3-oxo-heptanoyl-ACP + acyl carrier protein + CO2  (cytosol)
   Genes: ICC_RS21570 and (ICC_RS26295 or ICC_RS21565 or ICC_RS26930)

60. 6-methyl-3-oxo-heptanoyl-ACPNADP+ oxidoreductase, EC 1.1.1.100
   6-methyl-3-oxo-heptanoyl-ACP + H+ + NADPH <-> 6-methyl-3-hydroxy-heptanoyl-ACP + NADP+  (cytosol)
   Genes: ICC_RS26900 or ICC_RS07585 or ICC_RS10005 or ICC_RS04615 or ICC_RS08500 or ICC_RS22175 or ICC_RS17980

61. 6-methyl-trans-hept-2-enoyl-ACPNAD+ oxidoreductase (A-specific), EC 1.3.1.9
   6-methyl-trans-hept-2-enoyl-ACP + H+ + NADH -> 6-methyl-heptanoyl-ACP + NAD+  (cytosol)
   Genes: ICC_RS21350

62. 6-methyl-heptanoyl-ACPmalonyl-[acyl-carrier-protein] C-acyltransferase (decarboxylating), EC 2.3.1.41
   6-methyl-heptanoyl-ACP + H+ + Malonyl-[acyl-carrier protein] -> 8-methyl-3-oxo-nonanoyl-ACP + acyl carrier protein + CO2  (cytosol)
   Genes: ICC_RS21570 and (ICC_RS26930 or ICC_RS21565 or ICC_RS26295)

63. 8-methyl-3-oxo-nonanoyl-ACPNADP+ oxidoreductase, EC 1.1.1.100
   8-methyl-3-oxo-nonanoyl-ACP + H+ + NADPH <-> 8-methyl-3-hydroxy-nonanoyl-ACP + NADP+  (cytosol)
   Genes: ICC_RS22175 or ICC_RS08500 or ICC_RS17980 or ICC_RS07585 or ICC_RS26900 or ICC_RS10005 or ICC_RS04615

64. 8-methyl-trans-non-2-enoyl-ACPNAD+ oxidoreductase (A-specific), EC 1.3.1.9
   8-methyl-trans-non-2-enoyl-ACP + H+ + NADH -> 8-methyl-nonanoyl-ACP + NAD+  (cytosol)
   Genes: ICC_RS21350

65. 8-methyl-nonanoyl-ACPmalonyl-[acyl-carrier-protein] C-acyltransferase (decarboxylating), EC 2.3.1.41
   8-methyl-nonanoyl-ACP + H+ + Malonyl-[acyl-carrier protein] -> 10-methyl-3-oxo-undecanoyl-ACP + acyl carrier protein + CO2  (cytosol)
   Genes: (ICC_RS26295 or ICC_RS21565 or ICC_RS26930) and ICC_RS21570

66. 10-methyl-3-oxo-undecanoyl-ACPNADP+ oxidoreductase, EC 1.1.1.100
   10-methyl-3-oxo-undecanoyl-ACP + H+ + NADPH <-> 10-methyl-3-hydroxy-undecanoyl-ACP + NADP+  (cytosol)
   Genes: ICC_RS17980 or ICC_RS22175 or ICC_RS08500 or ICC_RS10005 or ICC_RS04615 or ICC_RS26900 or ICC_RS07585

67. 3-hydroxyacyl-CoA dehydratase (3-hydroxyisobutyryl-CoA), EC 4.2.1.17
   2-Methylprop-2-enoyl-CoA + H2O -> (S)-3-Hydroxyisobutyryl-CoA  (cytosol)
   Genes: ICC_RS26510 or WP_016081724.1 or WP_016080145.1 or WP_000914181.1 or WP_000776360.1 or ICC_RS05110 or WP_016080227.1 or WP_016079825.1 or WP_016081564.1 or WP_029441717.1

68. 3-hydroxyacyl-CoA ((R)-3-hydroxybutanoyl-CoA), EC 4.2.1.55
   (R)-3-hydroxybutanoyl-CoA(4-) <-> crotonoyl-CoA(4-) + H2O  (cytosol)
   Genes: ICC_RS20910 or ICC_RS22875 or WP_001067916.1

69. 3-hydroxyacyl-CoA dehydratase (3-hydroxybutanoyl-CoA), EC 4.2.1.17
   (S)-3-hydroxybutanoyl-CoA(4-) <-> crotonoyl-CoA(4-) + H2O  (cytosol)
   Genes: WP_016081564.1 or WP_029441717.1 or WP_016079825.1 or WP_016080227.1 or WP_000776360.1 or ICC_RS05110 or WP_000914181.1 or WP_016081724.1 or WP_016080145.1 or ICC_RS26510

70. 2-Methylprop-2-enoyl-CoA (2-Methylbut-2-enoyl-CoA), EC 4.2.1.17
   2-methylcrotonoyl-CoA(4-) + H2O <-> (2S,3S)-3-hydroxy-2-methylbutanoyl-CoA(4-)  (cytosol)
   Genes: (WP_000776360.1 or ICC_RS05110 or WP_000914181.1 or WP_016081724.1 or WP_016080145.1 or ICC_RS26510 or WP_016081564.1 or WP_029441717.1 or WP_016079825.1 or WP_016080227.1) or ICC_RS02725

71. 3-hydroxyacyl-CoA dehydrogenase (2-Methylacetoacetyl-CoA), EC 1.1.1.35
   (2S,3S)-3-hydroxy-2-methylbutanoyl-CoA(4-) + NAD+ <-> 2-methylacetoacetyl-CoA(4-) + H+ + NADH  (cytosol)
   Genes: (ICC_RS02725 and ICC_RS02725) or ICC_RS02725

72. Fatty-Acid- Coenzyme A Ligase (Tetradecanoate), EC 6.2.1.3
   ATP + CoA + tetradecanoate (n-C14:0) -> AMP + Diphosphate + Tetradecanoyl-CoA (n-C14:0CoA)  (cytosol)
   Genes: WP_016080143.1 or ICC_RS22050 or ICC_RS09630 or ICC_RS22910 or ICC_RS10780 or ICC_RS24885 or WP_016080833.1 or WP_016082562.1 or ICC_RS05100 or ICC_RS26235 or ICC_RS24215 or ICC_RS26230

73. C160 Fatty Acid Activation, EC 6.2.1.3
   ATP + CoA + Hexadecanoate (n-C16:0) -> AMP + Palmitoyl-CoA (n-C16:0CoA) + Diphosphate  (cytosol)
   Genes: (WP_016080143.1 or ICC_RS10780 or ICC_RS22910 or ICC_RS09630 or ICC_RS22050 or ICC_RS24215 or WP_016082562.1 or ICC_RS26235 or ICC_RS05100 or ICC_RS24885 or WP_016080833.1 or ICC_RS26230) or ICC_RS15100

74. Fatty-Acid- Coenzyme A Ligase (Hexadecenoate)
   ATP + CoA + Hexadecenoate (n-C16:1) <-> AMP + Hexadecenoyl-CoA (n-C16:1CoA) + Diphosphate  (cytosol)
   Genes: WP_016080143.1 or ICC_RS10780 or ICC_RS22910 or ICC_RS09630 or ICC_RS22050 or ICC_RS05100 or WP_016082562.1 or ICC_RS26235 or ICC_RS24215 or WP_016080833.1 or ICC_RS24885 or ICC_RS26230

75. C180 Fatty Acid Activation, EC 6.2.1.3
   ATP + CoA + octadecanoate (n-C18:0) -> AMP + Diphosphate + Stearoyl-CoA (n-C18:0CoA)  (cytosol)
   Genes: ICC_RS26230 or ICC_RS05100 or WP_016082562.1 or ICC_RS26235 or ICC_RS24215 or ICC_RS24885 or WP_016080833.1 or ICC_RS22910 or ICC_RS10780 or ICC_RS09630 or ICC_RS22050 or WP_016080143.1

76. C181 Fatty Acid Activation, EC 6.2.1.3
   ATP + CoA + octadecenoate (n-C18:1) -> AMP + Octadecenoyl-CoA (n-C18:1CoA) + Diphosphate  (cytosol)
   Genes: WP_016080143.1 or ICC_RS10780 or ICC_RS22910 or ICC_RS09630 or ICC_RS22050 or WP_016082562.1 or ICC_RS05100 or ICC_RS26235 or ICC_RS24215 or ICC_RS24885 or WP_016080833.1 or ICC_RS26230

77. fatty-acid--CoA ligase (ANTEISO15), EC 6.2.1.3
   ATP + CoA + Fatty acid (Anteiso-C15:0) <-> fa4coa,Anteiso-C15:0 CoA Anteisopentadecanoyl-CoA + AMP + Diphosphate  (cytosol)
   Genes: ICC_RS22050 or ICC_RS10780 or ICC_RS22910 or ICC_RS09630 or WP_016080143.1 or ICC_RS26230 or ICC_RS24885 or WP_016080833.1 or ICC_RS26235 or WP_016082562.1 or ICC_RS05100 or ICC_RS24215

78. fatty-acid--CoA ligase (ANTEISO17), EC 6.2.1.3
   ATP + CoA + Fatty acid (Anteiso-C17:0) <-> fa12coa,Anteiso-C17:0 CoA Anteisoheptadecanoyl-CoA + AMP + Diphosphate  (cytosol)
   Genes: ICC_RS09630 or ICC_RS10780 or ICC_RS22910 or ICC_RS22050 or WP_016080143.1 or ICC_RS26230 or WP_016082562.1 or ICC_RS24215 or ICC_RS26235 or ICC_RS05100 or ICC_RS24885 or WP_016080833.1

79. fatty-acid--CoA ligase (ISO14), EC 6.2.1.3
   ATP + CoA + Fatty acid (Iso-C14:0) <-> AMP + fa1coa,Iso-C14:0 CoA Isotetradecanoyl-CoA + Diphosphate  (cytosol)
   Genes: WP_016082562.1 or ICC_RS24215 or ICC_RS26235 or ICC_RS05100 or ICC_RS24885 or WP_016080833.1 or ICC_RS26230 or WP_016080143.1 or ICC_RS09630 or ICC_RS10780 or ICC_RS22910 or ICC_RS22050

80. fatty-acid--CoA ligase (ISO15), EC 6.2.1.3
   ATP + CoA + Fatty acid (Iso-C15:0) <-> AMP + fa3coa,Iso-C15:0 CoA Isopentadecanoyl-CoA + Diphosphate  (cytosol)
   Genes: ICC_RS05100 or WP_016082562.1 or ICC_RS26235 or ICC_RS24215 or ICC_RS24885 or WP_016080833.1 or ICC_RS26230 or WP_016080143.1 or ICC_RS10780 or ICC_RS22910 or ICC_RS09630 or ICC_RS22050

81. fatty-acid--CoA ligase (ISO16), EC 6.2.1.3
   ATP + CoA + Fatty acid (iso-C16:0) <-> AMP + fa6coa,Iso-C16:0 CoA Isohexadecanoyl-CoA + Diphosphate  (cytosol)
   Genes: ICC_RS22050 or ICC_RS10780 or ICC_RS22910 or ICC_RS09630 or WP_016080143.1 or ICC_RS26230 or ICC_RS24885 or WP_016080833.1 or WP_016082562.1 or ICC_RS26235 or ICC_RS24215 or ICC_RS05100

82. fatty-acid--CoA ligase (ISO17), EC 6.2.1.3
   ATP + CoA + Fatty acid (Iso-C17:0) <-> AMP + fa11coa, Iso-C17:0 CoA Isoheptadecanoyl-CoA + Diphosphate  (cytosol)
   Genes: WP_016080143.1 or ICC_RS10780 or ICC_RS22910 or ICC_RS09630 or ICC_RS22050 or ICC_RS05100 or WP_016082562.1 or ICC_RS26235 or ICC_RS24215 or ICC_RS24885 or WP_016080833.1 or ICC_RS26230

83. 3-hydroxyacyl-CoA dehydrogenase (acetoacetyl-CoA), EC 1.1.1.35
   Acetoacetyl-CoA + H+ + NADH <-> (S)-3-hydroxybutanoyl-CoA(4-) + NAD+  (cytosol)
   Genes: (ICC_RS02725 and ICC_RS02725) or ICC_RS02725

84. 3-hydroxyacyl-CoA dehydrogenase (3-oxohexanoyl-CoA), EC 1.1.1.35
   3-Oxohexanoyl-CoA + H+ + NADH <-> (S)-3-Hydroxyhexanoyl-CoA + NAD+  (cytosol)
   Genes: (ICC_RS02725 and ICC_RS02725) or ICC_RS02725

85. 3-hydroxyacyl-CoA dehydrogenase (3-oxooctanoyl-CoA), EC 1.1.1.35
   3-Oxooctanoyl-CoA + H+ + NADH <-> (S)-3-Hydroxyoctanoyl-CoA + NAD+  (cytosol)
   Genes: (ICC_RS02725 and ICC_RS02725) or ICC_RS02725

86. 3-hydroxyacyl-CoA dehydratase (3-hydroxyoctanoyl-CoA), EC 4.2.1.17
   (S)-3-Hydroxyoctanoyl-CoA <-> H2O + trans-Oct-2-enoyl-CoA  (cytosol)
   Genes: ICC_RS26510 or WP_016080145.1 or WP_016081724.1 or WP_000914181.1 or ICC_RS05110 or WP_000776360.1 or WP_016080227.1 or WP_016079825.1 or WP_016081564.1 or WP_029441717.1

87. 3-hydroxyacyl-CoA dehydrogenase (3-oxodecanoyl-CoA), EC 1.1.1.35
   3-Oxodecanoyl-CoA + H+ + NADH <-> (S)-3-Hydroxydecanoyl-CoA + NAD+  (cytosol)
   Genes: (ICC_RS02725 and ICC_RS02725) or ICC_RS02725

88. 3-hydroxyacyl-CoA dehydratase (3-hydroxydecanoyl-CoA), EC 4.2.1.17
   (S)-3-Hydroxydecanoyl-CoA <-> trans-Dec-2-enoyl-CoA + H2O  (cytosol)
   Genes: WP_016080227.1 or WP_016079825.1 or WP_029441717.1 or WP_016081564.1 or ICC_RS26510 or WP_016081724.1 or WP_016080145.1 or WP_000914181.1 or WP_000776360.1 or ICC_RS05110

89. 3-hydroxyacyl-CoA dehydrogenase (3-oxododecanoyl-CoA), EC 1.1.1.35
   3-Oxododecanoyl-CoA + H+ + NADH <-> (S)-3-Hydroxydodecanoyl-CoA + NAD+  (cytosol)
   Genes: (ICC_RS02725 and ICC_RS02725) or ICC_RS02725

90. 3-hydroxyacyl-CoA dehydratase (3-hydroxydodecanoyl-CoA), EC 4.2.1.17
   (S)-3-Hydroxydodecanoyl-CoA <-> trans-Dodec-2-enoyl-CoA + H2O  (cytosol)
   Genes: WP_029441717.1 or WP_016081564.1 or WP_016080227.1 or WP_016079825.1 or WP_000914181.1 or WP_000776360.1 or ICC_RS05110 or ICC_RS26510 or WP_016081724.1 or WP_016080145.1

91. 3-hydroxyacyl-CoA dehydrogenase (3-oxotetradecanoyl-CoA), EC 1.1.1.35
   3-Oxotetradecanoyl-CoA + H+ + NADH <-> (S)-3-Hydroxytetradecanoyl-CoA + NAD+  (cytosol)
   Genes: (ICC_RS02725 and ICC_RS02725) or ICC_RS02725

92. 3-hydroxyacyl-CoA dehydratase (3-hydroxytetradecanoyl-CoA), EC 4.2.1.17
   (S)-3-Hydroxytetradecanoyl-CoA <-> H2O + trans-Tetradec-2-enoyl-CoA  (cytosol)
   Genes: WP_016080145.1 or WP_016081724.1 or ICC_RS26510 or ICC_RS05110 or WP_000776360.1 or WP_000914181.1 or WP_016079825.1 or WP_016080227.1 or WP_016081564.1 or WP_029441717.1

93. 3-hydroxyacyl-CoA dehydrogenase (3-oxohexadecanoyl-CoA), EC 1.1.1.35
   3-oxopalmitoyl-CoA(4-) + H+ + NADH <-> (S)-3-Hydroxyhexadecanoyl-CoA + NAD+  (cytosol)
   Genes: (ICC_RS02725 and ICC_RS02725) or ICC_RS02725

94. 3-hydroxyacyl-CoA dehydratase (3-hydroxyhexadecanoyl-CoA), EC 4.2.1.17
   (S)-3-Hydroxyhexadecanoyl-CoA <-> H2O + trans-Hexadec-2-enoyl-CoA  (cytosol)
   Genes: WP_016081564.1 or WP_029441717.1 or WP_016079825.1 or WP_016080227.1 or ICC_RS05110 or WP_000776360.1 or WP_000914181.1 or WP_016080145.1 or WP_016081724.1 or ICC_RS26510

95. 3-hydroxyadipyl-CoA dehydrogenase (NADH), EC 1.1.1.35
   (3S)-3-Hydroxyadipyl-CoA + NAD+ -> H+ + NADH + 3-Oxoadipyl-CoA  (cytosol)
   Genes: (ICC_RS02725 and ICC_RS02725) or ICC_RS02725

96. beta-ketoacyl-ACP synthase, EC 2.3.1.41
   Acetyl-ACP + H+ + Malonyl-[acyl-carrier protein] -> acyl carrier protein + Acetoacetyl-ACP + CO2  (cytosol)
   Genes: ICC_RS21570 and (ICC_RS26930 or ICC_RS21565 or ICC_RS26295)

97. 3-oxoacyl-[acyl-carrier-protein] reductase (n-C4:0), EC 1.1.1.100
   Acetoacetyl-ACP + H+ + NADPH <-> (3R)-3-Hydroxyacyl-[acyl-carrier protein] + NADP+  (cytosol)
   Genes: ICC_RS22175 or ICC_RS08500 or ICC_RS17980 or ICC_RS07585 or ICC_RS26900 or ICC_RS10005 or ICC_RS04615

98. 3-hydroxyacyl-[acyl-carrier-protein] dehydratase (n-C4:0), EC 4.2.1.59
   (3R)-3-Hydroxyacyl-[acyl-carrier protein] -> But-2-enoyl-[acyl-carrier protein] + H2O  (cytosol)

99. enoyl-[acyl-carrier-protein] reductase (NADH) (n-C4:0), EC 1.3.1.9
   But-2-enoyl-[acyl-carrier protein] + H+ + NADH -> Butyryl-ACP (n-C4:0ACP) + NAD+  (cytosol)
   Genes: ICC_RS21350

100. 3-oxoacyl-[acyl-carrier-protein] synthase (n-C6:0), EC 2.3.1.41
   Butyryl-ACP (n-C4:0ACP) + H+ + Malonyl-[acyl-carrier protein] -> 3-Oxohexanoyl-[acyl-carrier protein] + acyl carrier protein + CO2  (cytosol)
   Genes: (ICC_RS21565 or ICC_RS26930 or ICC_RS26295) and ICC_RS21570

101. 3-oxoacyl-[acyl-carrier-protein] reductase (n-C6:0), EC 1.1.1.100
   3-Oxohexanoyl-[acyl-carrier protein] + H+ + NADPH <-> (R)-3-Hydroxyhexanoyl-[acyl-carrier protein] + NADP+  (cytosol)
   Genes: ICC_RS07585 or ICC_RS26900 or ICC_RS10005 or ICC_RS04615 or ICC_RS08500 or ICC_RS22175 or ICC_RS17980

102. 3-hydroxyacyl-[acyl-carrier-protein] dehydratase (n-C6:0), EC 4.2.1.59
   (R)-3-Hydroxyhexanoyl-[acyl-carrier protein] -> H2O + trans-Hex-2-enoyl-[acyl-carrier protein]  (cytosol)

103. enoyl-[acyl-carrier-protein] reductase (NADH) (n-C6:0), EC 1.3.1.9
   H+ + NADH + trans-Hex-2-enoyl-[acyl-carrier protein] -> Hexanoyl-ACP (n-C6:0ACP) + NAD+  (cytosol)
   Genes: ICC_RS21350

104. 3-oxoacyl-[acyl-carrier-protein] synthase (n-C8:0), EC 2.3.1.41
   H+ + Hexanoyl-ACP (n-C6:0ACP) + Malonyl-[acyl-carrier protein] -> 3-Oxooctanoyl-[acyl-carrier protein] + acyl carrier protein + CO2  (cytosol)
   Genes: (ICC_RS26295 or ICC_RS26930 or ICC_RS21565) and ICC_RS21570

105. 3-oxoacyl-[acyl-carrier-protein] reductase (n-C8:0), EC 1.1.1.100
   3-Oxooctanoyl-[acyl-carrier protein] + H+ + NADPH <-> (R)-3-Hydroxyoctanoyl-[acyl-carrier protein] + NADP+  (cytosol)
   Genes: ICC_RS10005 or ICC_RS04615 or ICC_RS07585 or ICC_RS26900 or ICC_RS17980 or ICC_RS08500 or ICC_RS22175

106. 3-hydroxyacyl-[acyl-carrier-protein] dehydratase (n-C8:0), EC 4.2.1.59
   (R)-3-Hydroxyoctanoyl-[acyl-carrier protein] -> H2O + trans-Oct-2-enoyl-[acyl-carrier protein]  (cytosol)

107. enoyl-[acyl-carrier-protein] reductase (NADH) (n-C8:0), EC 1.3.1.9
   H+ + NADH + trans-Oct-2-enoyl-[acyl-carrier protein] -> NAD+ + Octanoyl-ACP (n-C8:0ACP)  (cytosol)
   Genes: ICC_RS21350

108. 3-oxoacyl-[acyl-carrier-protein] synthase (n-C10:0), EC 2.3.1.41
   H+ + Malonyl-[acyl-carrier protein] + Octanoyl-ACP (n-C8:0ACP) -> 3-Oxodecanoyl-[acyl-carrier protein] + acyl carrier protein + CO2  (cytosol)
   Genes: (ICC_RS26295 or ICC_RS21565 or ICC_RS26930) and ICC_RS21570

109. 3-oxoacyl-[acyl-carrier-protein] reductase (n-C10:0), EC 1.1.1.100
   3-Oxodecanoyl-[acyl-carrier protein] + H+ + NADPH <-> (R)-3-Hydroxydecanoyl-[acyl-carrier protein] + NADP+  (cytosol)
   Genes: ICC_RS22175 or ICC_RS08500 or ICC_RS17980 or ICC_RS26900 or ICC_RS07585 or ICC_RS04615 or ICC_RS10005

110. 3-hydroxyacyl-[acyl-carrier-protein] dehydratase (n-C10:0), EC 4.2.1.59
   (R)-3-Hydroxydecanoyl-[acyl-carrier protein] -> H2O + trans-Dec-2-enoyl-[acyl-carrier protein]  (cytosol)

111. enoyl-[acyl-carrier-protein] reductase (NADH) (n-C10:0), EC 1.3.1.9
   H+ + NADH + trans-Dec-2-enoyl-[acyl-carrier protein] -> Decanoyl-ACP (n-C10:0ACP) + NAD+  (cytosol)
   Genes: ICC_RS21350

112. 3-oxoacyl-[acyl-carrier-protein] synthase (n-C12:0), EC 2.3.1.41
   Decanoyl-ACP (n-C10:0ACP) + H+ + Malonyl-[acyl-carrier protein] -> 3-Oxododecanoyl-[acyl-carrier protein] + acyl carrier protein + CO2  (cytosol)
   Genes: ICC_RS21570 and (ICC_RS26295 or ICC_RS21565 or ICC_RS26930)

113. 3-oxoacyl-[acyl-carrier-protein] reductase (n-C12:0), EC 1.1.1.100
   3-Oxododecanoyl-[acyl-carrier protein] + H+ + NADPH <-> (R)-3-Hydroxydodecanoyl-[acyl-carrier protein] + NADP+  (cytosol)
   Genes: ICC_RS04615 or ICC_RS10005 or ICC_RS26900 or ICC_RS07585 or ICC_RS17980 or ICC_RS22175 or ICC_RS08500

114. 3-hydroxyacyl-[acyl-carrier-protein] dehydratase (n-C12:0), EC 4.2.1.59
   (R)-3-Hydroxydodecanoyl-[acyl-carrier protein] -> H2O + trans-Dodec-2-enoyl-[acyl-carrier protein]  (cytosol)

115. enoyl-[acyl-carrier-protein] reductase (NADH) (n-C12:0), EC 1.3.1.9
   H+ + NADH + trans-Dodec-2-enoyl-[acyl-carrier protein] -> Dodecanoyl-ACP (n-C12:0ACP) + NAD+  (cytosol)
   Genes: ICC_RS21350

116. 3-oxoacyl-[acyl-carrier-protein] synthase (n-C14:0), EC 2.3.1.41
   Dodecanoyl-ACP (n-C12:0ACP) + H+ + Malonyl-[acyl-carrier protein] -> 3-Oxotetradecanoyl-[acyl-carrier protein] + acyl carrier protein + CO2  (cytosol)
   Genes: ICC_RS21570 and (ICC_RS21565 or ICC_RS26930 or ICC_RS26295)

117. 3-oxoacyl-[acyl-carrier-protein] reductase (n-C14:0), EC 1.1.1.100
   3-Oxotetradecanoyl-[acyl-carrier protein] + H+ + NADPH <-> (R)-3-Hydroxytetradecanoyl-[acyl-carrier protein] + NADP+  (cytosol)
   Genes: ICC_RS10005 or ICC_RS04615 or ICC_RS26900 or ICC_RS07585 or ICC_RS17980 or ICC_RS22175 or ICC_RS08500

118. 3-hydroxyacyl-[acyl-carrier-protein] dehydratase (n-C14:0), EC 4.2.1.59
   (R)-3-Hydroxytetradecanoyl-[acyl-carrier protein] -> H2O + trans-Tetradec-2-enoyl-[acyl-carrier protein]  (cytosol)

119. enoyl-[acyl-carrier-protein] reductase (NADH) (n-C14:0), EC 1.3.1.9
   H+ + NADH + trans-Tetradec-2-enoyl-[acyl-carrier protein] -> Myristoyl-ACP (n-C14:0ACP) + NAD+  (cytosol)
   Genes: ICC_RS21350

120. 3-oxoacyl-[acyl-carrier-protein] synthase (n-C16:0), EC 2.3.1.41
   H+ + Malonyl-[acyl-carrier protein] + Myristoyl-ACP (n-C14:0ACP) -> 3-Oxohexadecanoyl-[acyl-carrier protein] + acyl carrier protein + CO2  (cytosol)
   Genes: (ICC_RS26930 or ICC_RS21565 or ICC_RS26295) and ICC_RS21570

121. 3-oxoacyl-[acyl-carrier-protein] reductase (n-C16:0), EC 1.1.1.100
   3-Oxohexadecanoyl-[acyl-carrier protein] + H+ + NADPH <-> R-3-hydroxypalmitoyl-[acyl-carrier protein] + NADP+  (cytosol)
   Genes: ICC_RS07585 or ICC_RS26900 or ICC_RS04615 or ICC_RS10005 or ICC_RS22175 or ICC_RS08500 or ICC_RS17980

122. 3-hydroxyacyl-[acyl-carrier-protein] dehydratase (n-C16:0), EC 4.2.1.59
   R-3-hydroxypalmitoyl-[acyl-carrier protein] -> H2O + trans-Hexadec-2-enoyl-[acyl-carrier protein]  (cytosol)

123. enoyl-[acyl-carrier-protein] reductase (NADH) (n-C16:0), EC 1.3.1.9
   H+ + NADH + trans-Hexadec-2-enoyl-[acyl-carrier protein] -> NAD+ + Palmitoyl-ACP (n-C16:0ACP)  (cytosol)
   Genes: ICC_RS21350

124. 3-oxoacyl-[acyl-carrier-protein] synthase (n-C18:0), EC 2.3.1.41
   H+ + Malonyl-[acyl-carrier protein] + Palmitoyl-ACP (n-C16:0ACP) -> 3-Oxooctadecanoyl-[acyl-carrier protein] + acyl carrier protein + CO2  (cytosol)
   Genes: ICC_RS21570 and (ICC_RS26295 or ICC_RS26930 or ICC_RS21565)

125. 3-oxoacyl-[acyl-carrier-protein] reductase (n-C18:0), EC 1.1.1.100
   3-Oxooctadecanoyl-[acyl-carrier protein] + H+ + NADPH <-> (R)-3-Hydroxyoctadecanoyl-[acyl-carrier protein] + NADP+  (cytosol)
   Genes: ICC_RS10005 or ICC_RS04615 or ICC_RS26900 or ICC_RS07585 or ICC_RS17980 or ICC_RS22175 or ICC_RS08500

126. 3-hydroxyacyl-[acyl-carrier-protein] dehydratase (n-C18:0), EC 4.2.1.59
   (R)-3-Hydroxyoctadecanoyl-[acyl-carrier protein] -> H2O + trans-octadec-2-enoyl-[acyl-carrier protein]  (cytosol)

127. enoyl-[acyl-carrier-protein] reductase (NADH) (n-C18:0), EC 1.3.1.9
   H+ + NADH + trans-octadec-2-enoyl-[acyl-carrier protein] -> NAD+ + Octadecanoyl-ACP (n-C18:0ACP)  (cytosol)
   Genes: ICC_RS21350

Subsystem: Fatty acid synthesis